# Pyruvate metabolism - Klebsiella pneumoniae CG43
KEGG pathway kpi00620
Organism: Klebsiella pneumoniae CG43 (Prokaryotes > Bacteria > Enterobacteria > Klebsiella)
Derived from the reference map by orthology, which does not show that the pathway is active here.
Class: Metabolism > Carbohydrate metabolism

Pyruvate oxidation, pyruvate => acetyl-CoA (module M00307, complete in this genome):
(1) Pyruvate + Thiamin diphosphate => 2-(alpha-Hydroxyethyl)thiamine diphosphate. Pyruvate + Thiamin diphosphate <=> 2-(alpha-Hydroxyethyl)thiamine diphosphate + CO2 (R00014, EC 1.2.4.1). Catalysed by pyruvate dehydrogenase E1 component: aceE (D364_00550).
(2) 2-(alpha-Hydroxyethyl)thiamine diphosphate + Enzyme N6-(lipoyl)lysine <=> [Dihydrolipoyllysine-residue acetyltransferase] S-acetyldihydrolipoyllysine + Thiamin diphosphate (R03270, EC 1.2.4.1). Catalysed by pyruvate dehydrogenase E1 component: aceE.
(3) [Dihydrolipoyllysine-residue acetyltransferase] S-acetyldihydrolipoyllysine <=> Acetyl-CoA + Enzyme N6-(dihydrolipoyl)lysine. Acetyl-CoA + Enzyme N6-(dihydrolipoyl)lysine <=> CoA + [Dihydrolipoyllysine-residue acetyltransferase] S-acetyldihydrolipoyllysine (R02569, EC 2.3.1.12). Catalysed by pyruvate dehydrogenase E2 component (dihydrolipoyllysine-residue acetyltransferase): aceF (D364_00555), D364_01320.
Alternative to steps 1-3: Pyruvate => Acetyl-CoA. Pyruvate + CoA + NAD+ <=> Acetyl-CoA + CO2 + NADH + H+ (R00209, EC 1.2.1.104). Catalysed by pyruvate dehydrogenase E1 component: aceE; dihydrolipoyl dehydrogenase: D364_00560, D364_01315; pyruvate dehydrogenase E2 component (dihydrolipoyllysine-residue acetyltransferase): aceF, D364_01320. Alternatively: 2 Reduced ferredoxin + Acetyl-CoA + CO2 + 2 H+ <=> 2 Oxidized ferredoxin + Pyruvate + CoA (R01196, EC 1.2.7.1). Catalysed by pyruvate-ferredoxin/flavodoxin oxidoreductase: D364_07125. Alternatively: Pyruvate + CoA + Oxidized flavodoxin <=> Acetyl-CoA + CO2 + Reduced flavodoxin (R10866, EC 1.2.8.1). Catalysed by pyruvate-ferredoxin/flavodoxin oxidoreductase: D364_07125.
(4) Enzyme N6-(dihydrolipoyl)lysine <=> Enzyme N6-(lipoyl)lysine. Enzyme N6-(dihydrolipoyl)lysine + NAD+ <=> Enzyme N6-(lipoyl)lysine + NADH + H+ (R07618, EC 1.8.1.4). Catalysed by dihydrolipoyl dehydrogenase: D364_00560, D364_01315.

Phosphate acetyltransferase-acetate kinase pathway, acetyl-CoA => acetate (module M00579, complete in this genome):
(1) Acetyl-CoA <=> Acetyl phosphate. Acetyl-CoA + Orthophosphate <=> CoA + Acetyl phosphate (R00230, EC 2.3.1.8). Catalysed by phosphotransacetylase: D364_14225; phosphate acetyltransferase: D364_13695.
(2) Acetyl phosphate <=> Acetate. ATP + Acetate <=> ADP + Acetyl phosphate (R00315, EC 2.7.2.1). Catalysed by acetate kinase: D364_13685.

CAM (Crassulacean acid metabolism), dark (module M00168, complete in this genome):
(1) Phosphoenolpyruvate + CO2 => Oxaloacetate. Orthophosphate + Oxaloacetate <=> H2O + Phosphoenolpyruvate + CO2 (R00345, EC 4.1.1.31). Catalysed by phosphoenolpyruvate carboxylase: D364_21630.
(2) Oxaloacetate <=> (S)-Malate. (S)-Malate + NAD+ <=> Oxaloacetate + NADH + H+ (R00342, EC 1.1.1.37). Catalysed by malate dehydrogenase: D364_18655.

Further reactions:
(S)-Malate <=> Pyruvate + CO2. (S)-Malate + NADP+ <=> Pyruvate + CO2 + NADPH + H+ (R00216, EC 1.1.1.40). Catalysed by malate dehydrogenase (oxaloacetate-decarboxylating)(NADP+): D364_14250.
Pyruvate <=> Phosphoenolpyruvate. ATP + Pyruvate + H2O <=> AMP + Phosphoenolpyruvate + Orthophosphate (R00199, EC 2.7.9.2). Catalysed by pyruvate, water dikinase: D364_11070.
Phosphoenolpyruvate => Pyruvate. ATP + Pyruvate <=> ADP + Phosphoenolpyruvate (R00200, EC 2.7.1.40). Catalysed by pyruvate kinase: D364_10930, D364_12045.
Acetyl phosphate => Acetate. Acetyl phosphate + H2O <=> Acetate + Orthophosphate (R00317, EC 3.6.1.7). Catalysed by acylphosphatase: D364_05225.
Acetyl-CoA + Formate <=> Pyruvate. Acetyl-CoA + Formate <=> CoA + Pyruvate (R00212, EC 2.3.1.54). Catalysed by formate C-acetyltransferase: D364_04880, D364_11645.
Acetate <=> Acetyl adenylate. ATP + Acetate <=> Diphosphate + Acetyl adenylate (R00316, EC 6.2.1.1). Catalysed by acetyl-CoA synthetase: D364_22805.
Acetyl adenylate <=> Acetyl-CoA. Acetyl adenylate + CoA <=> AMP + Acetyl-CoA (R00236, EC 6.2.1.1). Catalysed by acetyl-CoA synthetase: D364_22805.
Acetyl-CoA => Acetoacetyl-CoA. 2 Acetyl-CoA <=> CoA + Acetoacetyl-CoA (R00238, EC 2.3.1.9). Catalysed by acetyl-CoA C-acetyltransferase: D364_08675, D364_10550, D364_16595.
Acetyl-CoA => (S)-Malate. (S)-Malate + CoA <=> Acetyl-CoA + H2O + Glyoxylate (R00472, EC 2.3.3.9). Catalysed by malate synthase: D364_22385.
(S)-Malate <=> Pyruvate. (S)-Malate + NAD+ <=> Pyruvate + CO2 + NADH + H+ (R00214, EC 1.1.1.38). Catalysed by malate dehydrogenase (oxaloacetate-decarboxylating): D364_09475.
Pyruvate => Acetate. Pyruvate + Ubiquinone + H2O <=> Acetate + Ubiquinol + CO2 (R03145, EC 1.2.5.1). Catalysed by pyruvate dehydrogenase (quinone): D364_04745.
Acetyl-CoA => Malonyl-CoA. ATP + Acetyl-CoA + HCO3- <=> ADP + Orthophosphate + Malonyl-CoA (R00742, EC 6.4.1.2). Catalysed by acetyl-CoA carboxylase, biotin carboxylase subunit: D364_18760; acetyl-CoA carboxylase carboxyl transferase subunit alpha: D364_00955; acetyl-CoA carboxylase carboxyl transferase subunit beta: D364_13785; acetyl-CoA carboxylase biotin carboxyl carrier protein: D364_18755.
Acetyl-CoA <=> Acetate. Acetyl-CoA + Propanoate <=> Acetate + Propanoyl-CoA (R00928, EC 2.8.3.1). Catalysed by propionate CoA-transferase: D364_08685.
Acetyl-CoA => alpha-Isopropylmalate. alpha-Isopropylmalate + CoA <=> Acetyl-CoA + 3-Methyl-2-oxobutanoic acid + H2O (R01213, EC 2.3.3.13). Catalysed by 2-isopropylmalate synthase: D364_00350, D364_15380.
Pyruvate <=> (R)-Lactate. (R)-Lactate + Quinone <=> Pyruvate + Hydroquinone (R11591, EC 1.1.5.12). Catalysed by D-lactate dehydrogenase (quinone): D364_13095.
(R)-Lactate <=> Pyruvate. (R)-Lactate + NAD+ <=> Pyruvate + NADH + H+ (R00704, EC 1.1.1.28). Catalysed by D-lactate dehydrogenase (quinone): D364_13095; D-lactate dehydrogenase: D364_07140.
Oxaloacetate <=> Phosphoenolpyruvate. ATP + Oxaloacetate <=> ADP + Phosphoenolpyruvate + CO2 (R00341, EC 4.1.1.49). Catalysed by phosphoenolpyruvate carboxykinase (ATP): D364_11610, D364_19300.
Phosphoenolpyruvate => Pyruvate. Nucleoside triphosphate + Pyruvate <=> NDP + Phosphoenolpyruvate (R02320, EC 2.7.1.40). Catalysed by pyruvate kinase: D364_10930, D364_12045.
(S)-Malate <=> Fumarate. (S)-Malate <=> Fumarate + H2O (R01082, EC 4.2.1.2). Catalysed by fumarate hydratase D: D364_10925; fumarate hydratase, class I: D364_07440, D364_07840; fumarate hydratase, class II: fumC (D364_07445).
Fumarate => Succinate. Quinone + Succinate <=> Hydroquinone + Fumarate (R02164, EC 1.3.5.1). Catalysed by succinate dehydrogenase flavoprotein subunit: D364_23165; succinate dehydrogenase iron-sulfur subunit: D364_23160; succinate dehydrogenase subunit C: D364_23155; succinate dehydrogenase subunit D: D364_23150.
(S)-Malate <=> Oxaloacetate. (S)-Malate + FAD <=> Oxaloacetate + FADH2 (R01257, EC 1.1.5.4). Catalysed by malate dehydrogenase (quinone): D364_07880, D364_13395.
(S)-Lactate => Pyruvate. (S)-Lactate + 2 Ferricytochrome c <=> Pyruvate + 2 Ferrocytochrome c + 2 H+ (R00196, EC 1.1.2.3). Catalysed by L-lactate dehydrogenase (cytochrome): lldD (D364_10980), lldD (D364_20190).
(S)-Lactate <=> Pyruvate. (S)-Lactate + NAD+ <=> Pyruvate + NADH + H+ (R00703, EC 1.1.1.27). Catalysed by L-lactate dehydrogenase: D364_08340.
Ethanol <=> Acetaldehyde. Ethanol + NADP+ <=> Acetaldehyde + NADPH + H+ (R00746, EC 1.1.1.2). Catalysed by alcohol/geraniol dehydrogenase (NADP+): D364_23850; alcohol dehydrogenase (NADP+): D364_20565.
Acetaldehyde <=> Acetyl-CoA. Acetaldehyde + CoA + NAD+ <=> Acetyl-CoA + NADH + H+ (R00228, EC 1.2.1.10). Catalysed by aldehyde dehydrogenase: D364_14210; acetaldehyde dehydrogenase / alcohol dehydrogenase: D364_11255; acetaldehyde dehydrogenase: D364_10855.
Acetaldehyde <=> Acetate. Acetaldehyde + NADP+ + H2O <=> Acetate + NADPH + H+ (R00711, EC 1.2.1.-). Catalysed by aldehyde dehydrogenase: D364_15250.
Ethanol <=> Acetaldehyde. Ethanol + NAD+ <=> Acetaldehyde + NADH + H+ (R00754, EC 1.1.1.1). Catalysed by alcohol dehydrogenase: D364_21435; S-(hydroxymethyl)glutathione dehydrogenase / alcohol dehydrogenase: D364_10025; alcohol dehydrogenase: D364_14200; acetaldehyde dehydrogenase / alcohol dehydrogenase: D364_11255; alcohol dehydrogenase, propanol-preferring: adhP (D364_09500).
(R)-S-Lactoylglutathione => (R)-Lactate. (R)-S-Lactoylglutathione + H2O <=> Glutathione + (R)-Lactate (R01736, EC 3.1.2.6). Catalysed by hydroxyacylglutathione hydrolase: D364_01105, D364_04995.
(R)-Lactaldehyde <=> Methylglyoxal. (R)-Lactaldehyde + NAD+ <=> Methylglyoxal + NADH + H+ (R02527, EC 1.1.1.79). Catalysed by glyoxylate/hydroxypyruvate reductase: ghrA (D364_05490), D364_15185.
Methylglyoxal => Pyruvate. Methylglyoxal + NAD+ + H2O <=> Pyruvate + NADH + H+ (R00203, EC 1.2.1.22). Catalysed by lactaldehyde dehydrogenase / glycolaldehyde dehydrogenase: D364_07360.
(S)-Lactaldehyde => (S)-Lactate. (S)-Lactaldehyde + NAD+ + H2O <=> (S)-Lactate + NADH + H+ (R01446, EC 1.2.1.22). Catalysed by lactaldehyde dehydrogenase / glycolaldehyde dehydrogenase: D364_07360.
(R)-S-Lactoylglutathione <=> Methylglyoxal. (R)-S-Lactoylglutathione <=> Glutathione + Methylglyoxal (R02530, EC 4.4.1.5). Catalysed by lactoylglutathione lyase: D364_08695, D364_10220, D364_10385.

Other genes on the map:
D364_20015: bifunctional glyoxylate/hydroxypyruvate reductase B [K00090; EC 1.1.1.79, 1.1.1.81, 1.1.1.215]
D364_11770: hypothetical protein [K29029; EC 5.3.2.2]

Modules complete in this genome:
Phosphate acetyltransferase-acetate kinase pathway, acetyl-CoA => acetate (M00579)
CAM (Crassulacean acid metabolism), dark (M00168)
Pyruvate oxidation, pyruvate => acetyl-CoA (M00307)
